One subsystem of KBase model GCF_000439455.1, a genome-scale metabolic model of Spiroplasma diminutum CUAS-1: 6 reactions and 1 gene.
The model file names no subsystems; reactions are grouped by the subsystem or pathway that their identifiers have in BiGG, VMH, KEGG or MetaCyc, so a group may be only a fragment of its pathway.

1. 5,10-Methylenetetrahydrofolate:glycine hydroxymethyltransferase, EC 2.1.2.1
   H2O + Glycine + 5-10-Methylenetetrahydrofolate <=> L-Serine + Tetrahydrofolate  (cytosol)
   Genes: SDIMI_RS02470
   KEGG R00945

2. L-threonine ammonia-lyase (2-oxobutanoate-forming), EC 4.3.1.19
   L-Threonine => NH3 + 2-Oxobutyrate  (cytosol)
   KEGG R00996

3. L-serine ammonia-lyase, EC 4.2.1.13, 4.3.1.17, 4.3.1.19
   NH3 + Pyruvate => L-Serine  (cytosol)
   KEGG R00220

4. Succinyl-CoA:glycine C-succinyl-transferase(decarboxylating), EC 2.3.1.37
   Glycine + H+ + Succinyl-CoA => CoA + CO2 + 5-Aminolevulinate  (cytosol)
   KEGG R00830

5. ATP:L-aspartate 4-phosphotransferase, EC 2.7.2.4
   ATP + L-Aspartate => ADP + 4-Phospho-L-aspartate  (cytosol)
   KEGG R00480

6. L-Aspartate-4-semialdehyde:NADP+ oxidoreductase (phosphorylating), EC 1.2.1.11
   NADPH + H+ + 4-Phospho-L-aspartate => NADP + Phosphate + L-Aspartate4-semialdehyde  (cytosol)
   KEGG R02291

Subsystem: Glycine, serine and threonine metabolism